ecCGL1 (tibbdc/ecCGL1): Alternate Carbon Metabolism
Organism: Corynebacterium glutamicum ATCC 13032
39 reactions and 32 genes.
The model file names no subsystems; reactions are grouped by the subsystem or pathway that their identifiers have in BiGG, VMH, KEGG or MetaCyc, so a group may be only a fragment of its pathway.

1. N-Acetylneuraminate lyase, EC 4.1.3.3
   N-Acetylneuraminate => N-Acetyl-D-mannosamine + Pyruvate  (cytosol)
   Genes: Cgl2646

2. Amylomaltase (maltotriose), EC 2.4.1.25
   Maltose + Maltotriose => D-Glucose + Maltotetraose  (cytosol)
   Genes: Cgl2297

3. D-glucose O-acetyltransferase, EC 2.3.1.79
   Acetyl-CoA + D-Glucose => acglc-D + CoA  (cytosol)
   Genes: Cgl0143

4. Amylomaltase (maltotetraose), EC 2.4.1.25
   Maltose + Maltotetraose => D-Glucose + Maltopentaose  (cytosol)
   Genes: Cgl2297

5. Amylomaltase (maltopentaose), EC 2.4.1.25
   Maltose + Maltopentaose => D-Glucose + Maltohexaose  (cytosol)
   Genes: Cgl2297

6. Amylomaltase (maltohexaose), EC 2.4.1.25
   Maltose + Maltohexaose => D-Glucose + Maltoheptaose  (cytosol)
   Genes: Cgl2297

7. N-acetylmannosamine 6-phosphate epimerase, EC 5.1.3.9
   N-Acetyl-D-mannosamine 6-phosphate => N-Acetyl-D-glucosamine 6-phosphate  (cytosol)
   Genes: Cgl2648

8. N-acetylglucosamine-6-phosphate deacetylase, EC 3.5.1.25
   N-Acetyl-D-glucosamine 6-phosphate + H2O => Acetate + D-Glucosamine 6-phosphate  (cytosol)
   Genes: Cgl2645

9. glucosamine-6-phosphate deaminase, EC 3.5.99.6
   D-Glucosamine 6-phosphate + H2O => D-Fructose 6-phosphate + Ammonium  (cytosol)
   Genes: Cgl2644

10. mannitol-1-phosphate 5-dehydrogenase, EC 1.1.1.17
   D-Fructose 6-phosphate + H+ + NADH => D-Mannitol 1-phosphate + NAD+  (cytosol)
   Genes: Cgl0109

11. 2,3-dehydroadipyl-CoA hydratase, EC 4.2.1.17
   2,3-dehydroadipyl-CoA + H2O => (3S)-3-Hydroxyadipyl-CoA  (cytosol)
   Genes: Cgl0919

12. Dihydroxyacetone phosphotransferase, EC 2.7.1.121
   Dihydroxyacetone + Phosphoenolpyruvate => Dihydroxyacetone phosphate + Pyruvate  (cytosol)
   Genes: Cgl1528

13. dihydropteridine reductase (NADH), EC 1.5.1.34
   6,7-Dihydropteridine + 3 H+ + NADH => NAD+ + 5,6,7,8-tetrahydropteridine  (cytosol)
   Genes: Cgl2838 Closed in the default model.

14. deoxyribose-phosphate aldolase, EC 4.1.2.4
   2-Deoxy-D-ribose 5-phosphate => Acetaldehyde + Glyceraldehyde 3-phosphate  (cytosol)
   Genes: Cgl0383

15. aldehyde dehydrogenase (acetaldehyde, NAD), EC 1.2.1.3, 1.2.1.5
   Acetaldehyde + H2O + NAD+ => Acetate + 2 H+ + NADH  (cytosol)
   Genes: Cgl2668

16. fructose-1-phosphate kinase, EC 2.7.1.56
   ATP + D-Fructose 1-phosphate => ADP + D-Fructose 1,6-bisphosphate + H+  (cytosol)
   Genes: Cgl1935

17. glucarate dehydratase, EC 4.2.1.40
   D-Glucarate => 5-Dehydro-4-deoxy-D-glucarate + H2O  (cytosol)
   Genes: Cgl0422

18. (S,S)-2,3-butanediol dehydrogenase, EC 1.1.1.6
   Dihydroxyacetone + H+ + NADH => Glycerol + NAD+  (cytosol)
   Genes: Cgl2674

19. glycerol kinase, EC 2.7.1.30
   ATP + Glycerol => ADP + Glycerol 3-phosphate + H+  (cytosol)
   Genes: Cgl2890

20. glycerol-3-phosphate dehydrogenase (NADP), EC 1.1.1.94
   Glycerol 3-phosphate + NADP+ => Dihydroxyacetone phosphate + H+ + NADPH  (cytosol)
   Genes: Cgl1320

21. glycerol-3-phosphatase, EC 3.1.3.2, 3.1.3.21
   Glycerol 3-phosphate + H2O => Glycerol + Phosphate  (cytosol)
   Genes: Cgl1506

22. glucuronate isomerase (D-glucuronate), EC 5.3.1.12
   D-Glucuronate => D-Fructuronate  (cytosol)
   Genes: Cgl2484

23. hexokinase (D-fructose:ATP), EC 2.7.1.1, 2.7.1.4
   ATP + D-Fructose => ADP + D-Fructose 6-phosphate + H+  (cytosol)

24. Acetyl-CoA:hexanoate-CoA transferase, EC 2.8.3.8
   Acetyl-CoA + Hexanoate (n-C6:0) => Acetate + Hexanoyl-CoA (n-C6:0CoA)  (cytosol)
   Genes: Cgl2569 and Cgl2360

25. maltose O-acetyltransferase, EC 2.3.1.79
   Acetyl-CoA + Maltose => Acetyl-maltose + CoA  (cytosol)
   Genes: Cgl0143

26. mannose-6-phosphate isomerase, EC 5.3.1.8
   D-Mannose 6-phosphate => D-Fructose 6-phosphate  (cytosol)
   Genes: Cgl0748

27. Methylmalonyl-CoA mutase, EC 5.4.99.2
   Succinyl-CoA => (R)-Methylmalonyl-CoA  (cytosol)
   Genes: Cgl1529 and Cgl1530

28. Phosphofructokinase, EC 2.7.1.11, 2.7.1.144, 2.7.1.56
   ATP + D-Tagatose 6-phosphate => ADP + H+ + D-Tagatose 1,6-biphosphate  (cytosol)
   Genes: Cgl1250

29. phosphoglucomutase, EC 5.4.2.2, 5.4.2.5, 5.4.2.8
   D-Glucose 1-phosphate => D-Glucose 6-phosphate  (cytosol)
   Genes: Cgl2541

30. alpha,alpha-trehalose-phosphate synthase (UDP-forming), EC 2.4.1.15
   D-Glucose 6-phosphate + UDPglucose => H+ + alpha,alpha'-Trehalose 6-phosphate + UDP  (cytosol)
   Genes: Cgl2624

31. trehalose-phosphatase, EC 3.1.3.12
   H2O + alpha,alpha'-Trehalose 6-phosphate => Phosphate + Trehalose  (cytosol)
   Genes: Cgl2626

32. UDP-N-acetyl-D-glucosamine pyrophosphohydrolase, EC 3.6.1.45
   H2O + UDP-N-acetyl-D-glucosamine => N-Acetyl-D-glucosamine 1-phosphate + 2 H+ + UMP  (cytosol)

33. UDPglucose 4-epimerase, EC 5.1.3.2
   UDPglucose => UDPgalactose  (cytosol)
   Genes: Cgl1921

34. UDPgalactose pyrophosphohydrolase, EC 3.6.1.45
   H2O + UDPgalactose => alpha-D-Galactose 1-phosphate + 2 H+ + UMP  (cytosol)

35. UDP-D-glucuronate pyrophosphohydrolase
   H2O + UDP-D-glucuronate => D-Glucuronate 1-phosphate + 2 H+ + UMP  (cytosol)

36. xylose isomerase, EC 5.3.1.5
   D-Xylose => D-Xylulose  (cytosol)
   Genes: Cgl0172

37. xylulokinase, EC 2.7.1.17
   ATP + D-Xylulose => ADP + H+ + D-Xylulose 5-phosphate  (cytosol)
   Genes: Cgl0112

38. xylose isomerase, EC 5.3.1.5
   D-Fructose => D-Glucose  (cytosol)
   Genes: Cgl0172

39. galactokinase, EC 2.7.1.6
   ATP + D-Galactose => ADP + alpha-D-Galactose 1-phosphate + H+  (cytosol)
   Genes: Cgl2233